One subsystem of AGORA2 Staphylococcus aureus M1462, a genome-scale metabolic model of Staphylococcus aureus M1462, version 2.01: 74 reactions and 32 genes.

reaction | equation | compartment | EC | gene rule | PMID
CDP-glycerol polyglycerophosphate glycerophosphotransferase | N-Acetyl-beta-D-mannosaminyl-1,4-N-acetyl-D- glucosaminyldiphosphoundecaprenol + 45 CDPglycerol <=> 45 CMP + 45 H+ + Prenol-45n teichoic acid | cytosol | - | U99_RS07200 and unknown gene | -
D-alanine-polyphosphoribitol ligase | 45 D-alanine + 45 ATP + Prenol-45n teichoic acid => 45 AMP + 45 H2O + 45 Diphosphate + Prenol-45n teichoic acid-alanine substituted | cytosol | - | U99_RS08330 and U99_RS08335 and U99_RS08320 and U99_RS08325 | -
Teichoic acid D-alanine substituted export | Peptidoglycan polymer (n-1 subunits) + Prenol-45n teichoic acid-alanine substituted <=> glycerol teichoic acid (n=45), linked, D-ala substituted + Undecaprenyl phosphate | cytosol | - | (U99_RS07190 or U99_RS13720) and (U99_RS07195 or U99_RS13715) | -
UDP-N-acetylglucosamine:undecaprenylphosphate N-acetylglucosamine -1-phosphate transferase | UDP-N-acetyl-alpha-D-glucosamine(2-) + Undecaprenyl phosphate => UMP + Undecaprenyl diphospho N-acetyl-glucosamine | cytosol | 2.7.8.33 | U99_RS07730 | -
Minor teichoic acid synthesis (n=30) | H2O + 30 UDP-N-acetyl-D-galactosamine(2-) + 30 UDPglucose <=> minor teichoic acid (acetylgalactosamine glucose phosphate, n=30) + 30 UDP + 30 UMP | cytosol | - | - | -
teichuronic acid n=45 unlinked GalNAc-GlcA repeated | 45 UDP-N-acetyl-D-galactosamine(2-) + 45 UDP-D-glucuronate <=> 45 H+ + teichuronic acid (GlcA + GalNac, 45 repeating unit) + 45 UDP + 45 UMP | cytosol | - | unknown genes and U99_RS04445 and unknown genes | -
phospho-N-acetylmuramoyl-pentapeptide-transferase (gamma-glutamate) | UDP-N-acetylmuramoyl-L-alanyl-gamma-D-glutamyl-L-lysyl-D-alanyl-D-alanine + Undecaprenyl phosphate => Undecaprenyl-diphospho-N-acetylmuramoyl-L-alanyl-gamma-D-glutamyl-L-lysyl-D-alanyl-D-alanine + UMP | cytosol | 2.7.8.13 | U99_RS11130 | -
UDP-N-acetylglucosamine-N-acetylmuramyl-(pentapeptide)pyrophosphoryl-undecaprenol N-acetylglucosamine transferase | Undecaprenyl-diphospho-N-acetylmuramoyl-L-alanyl-gamma-D-glutamyl-L-lysyl-D-alanyl-D-alanine + UDP-N-acetyl-alpha-D-glucosamine(2-) => H+ + Undecaprenyl-diphospho-N-acetylmuramoyl-(N-acetylglucosamine)-L-alanyl-gamma-D-glutamyl-L-lysyl-D-alanyl-D-alanine + UDP | cytosol | 2.4.1.227 | U99_RS09930 | -
glutamine synthetase (uaaGgla) | ATP + Ammonium + Undecaprenyl-diphospho-N-acetylmuramoyl-(N-acetylglucosamine)-L-alanyl-gamma-D-glutamyl-L-lysyl-D-alanyl-D-alanine => ADP + H+ + phosphate + Undecaprenyl-diphospho-N-acetylmuramoyl-(N-acetylglucosamine)-L-alanyl-D-isoglutaminyl-L-lysyl-D-alanyl-D-alanine | cytosol | 6.3.1.2 | U99_RS10495 | -
phospho-N-acetylmuramoyl-pentapeptide-transferase (meso-2,6-diaminopimelate) | Undecaprenyl phosphate + UDP-N-acetylmuramoyl-L-alanyl-D-glutamyl-meso-2,6-diaminopimeloyl-D-alanyl-D-alanine => Undecaprenyl-diphospho-N-acetylmuramoyl-L-alanyl-D-glutamyl-meso-2,6-diaminopimeloyl-D-alanyl-D-alanine + UMP | cytosol | 2.7.8.13 | U99_RS11130 | -
UDP-N-acetylglucosamine-N-acetylmuramyl-(pentapeptide)pyrophosphoryl-undecaprenol N-acetylglucosamine transferase | UDP-N-acetyl-alpha-D-glucosamine(2-) + Undecaprenyl-diphospho-N-acetylmuramoyl-L-alanyl-D-glutamyl-meso-2,6-diaminopimeloyl-D-alanyl-D-alanine => H+ + Undecaprenyl-diphospho-N-acetylmuramoyl-(N-acetylglucosamine)-L-ala-D-glu-meso-2,6-diaminopimeloyl-D-ala-D-ala + UDP | cytosol | 2.4.1.227 | U99_RS09930 | -
glutamine synthetase (uaagmda) | ATP + Ammonium + Undecaprenyl-diphospho-N-acetylmuramoyl-(N-acetylglucosamine)-L-ala-D-glu-meso-2,6-diaminopimeloyl-D-ala-D-ala => ADP + H+ + phosphate + Undecaprenyl-diphospho-N-acetylmuramoyl-(N-acetylglucosamine)-L-alanyl-D-glutaminyl-meso-2,6-diaminopimeloyl-D-alanyl-D-alanine | cytosol | 6.3.1.2 | U99_RS10495 | -
Peptidoglycan subunit synthesis | Peptidoglycan polymer (n-1 subunits) + H+ + Undecaprenyl-diphospho-N-acetylmuramoyl-(N-acetylglucosamine)-L-ala-D-glu-meso-2,6-diaminopimeloyl-D-ala-D-ala => Peptidoglycan polymer (n subunits) + CO2 + Undecaprenyl diphosphate | cytosol | - | U99_RS12840 or U99_RS09780 | -
undecaprenyl-diphosphatase | H2O + Undecaprenyl diphosphate => H+ + phosphate + Undecaprenyl phosphate | cytosol | 3.6.1.27 | U99_RS07415 | -
Teichoic acid glucose substituted export | Peptidoglycan polymer (n-1 subunits) + Prenol-45n teichoic acid-glucose substituted <=> glycerol teichoic acid (n=45), linked, glucose substituted + Undecaprenyl phosphate | cytosol | - | (U99_RS07195 or U99_RS13715) and (U99_RS13720 or U99_RS07190) | -
Teichoic acid unsubstituted export | Peptidoglycan polymer (n-1 subunits) + Prenol-45n teichoic acid <=> glycerol teichoic acid (n=45), linked, unsubstituted + Undecaprenyl phosphate | cytosol | - | (U99_RS07195 or U99_RS13715) and (U99_RS13720 or U99_RS07190) | -
Polyglycerol-phosphate alpha-glucosyltransferase | Prenol-45n teichoic acid + 45 UDPglucose <=> 45 H+ + Prenol-45n teichoic acid-glucose substituted + 45 UDP | cytosol | - | U99_RS06795 or U99_RS06790 or U99_RS08845 | -
glucosamine-1-phosphate N-acetyltransferase | Acetyl-CoA + D-Glucosamine 1-phosphate => N-Acetyl-D-glucosamine 1-phosphate + CoA + H+ | cytosol | 2.3.1.157 | 1158495.3.430_5_4.peg | -
glutamine synthetase (uaaAgld) | ATP + Ammonium + Undecaprenyl-diphospho-N-acetylmuramoyl-(N-acetylglucosamine)-L-alanyl-D-glutamyl-L-lysyl-D-alanyl-D-alanine => ADP + H+ + phosphate + Undecaprenyl-diphospho-N-acetylmuramoyl-(N-acetylglucosamine)-L-alanyl-D-glutaminyl-L-lysyl-D-alanyl-D-alanine | cytosol | 6.3.1.2 | U99_RS10495 | -
Hexadecanoyl(palmitoyl)-glycerol-3-phosphate O-acyltransferase | Glycerol 3-phosphate + fa6coa,Iso-C16:0 CoA Isohexadecanoyl-CoA <=> 1-hexadecanoyl-sn-glycerol 3-phosphate + CoA | cytosol | - | U99_RS10900 and U99_RS10260 | -
isoheptadecanoyl-UDP-glucosyltransferase (monoglucosyl) | 1,2-Diisoheptadecanoyl-sn-glycerol + UDPglucose <=> H+ + Monoglucosyl-1,2 diisoheptadecanoylglycerol + UDP | cytosol | - | U99_RS08730 | -
isoheptadecanoyl-UDP-glucosyltransferase (diglucosyl) | Monoglucosyl-1,2 diisoheptadecanoylglycerol + UDPglucose <=> Diglucosyl-1,2 diisoheptadecanoylglycerol + H+ + UDP | cytosol | - | U99_RS08730 | -
isoheptadecanoyl-lipoteichoic acid synthesis (n=24), linked, unsubstituted | 24 CDPglycerol + Diglucosyl-1,2 diisoheptadecanoylglycerol <=> 24 CMP + 24 H+ + Isoheptadecanoyllipoteichoic acid (n=24), linked, unsubstituted | cytosol | 2.7.8.12 | - | -
Isoheptadecanoyl-lipoteichoic acid synthesis n=24 linked glucose substituted | Isoheptadecanoyllipoteichoic acid (n=24), linked, unsubstituted + 24 UDPglucose <=> 24 H+ + Isoheptadecanoyllipoteichoic acid (n=24), linked, glucose substituted + 24 UDP | cytosol | - | U99_RS08845 or U99_RS06790 or U99_RS06795 | -
Isoheptadecanoyl-lipoteichoic acid synthesis n=24 unlinked D-alanine substituted | 24 D-alanine + 24 ATP + Isoheptadecanoyllipoteichoic acid (n=24), linked, unsubstituted => 24 AMP + 24 H2O + Isoheptadecanoyllipoteichoic acid (n=24), linked, D-alanine substituted + 24 Diphosphate | cytosol | - | U99_RS08335 | -
isoheptadecanoyl-lipoteichoic acid synthesis (n=24), linked, N-acetylglucosamine substituted | Isoheptadecanoyllipoteichoic acid (n=24), linked, unsubstituted + 24 UDP-N-acetyl-alpha-D-glucosamine(2-) <=> 24 H+ + Isoheptadecanoyllipoteichoic acid (n=24), linked, N-acetyl-D-glucosamine + 24 UDP | cytosol | 2.7.8.- | U99_RS07730 | -
isopentadecanoyl-UDP-glucosyltransferase (monoglucosyl) | 1,2-Diisopentadecanoyl-sn-glycerol + UDPglucose <=> H+ + Monoglucosyl-1,2 diisopentadecanoylglycerol + UDP | cytosol | - | U99_RS08730 | -
isopentadecanoyl-UDP-glucosyltransferase (diglucosyl) | Monoglucosyl-1,2 diisopentadecanoylglycerol + UDPglucose <=> Diglucosyl-1,2 diisopentadecanoylglycerol + H+ + UDP | cytosol | - | U99_RS08730 | -
isotetradecanoyl-UDP-glucosyltransferase (monoglucosyl) | 1,2-Diisotetradecanoyl-sn-glycerol + UDPglucose <=> H+ + Monoglucosyl-1,2 diisotetradecanoylglycerol + UDP | cytosol | - | U99_RS08730 | -
isotetradecanoyl-UDP-glucosyltransferase (diglucosyl) | Monoglucosyl-1,2 diisotetradecanoylglycerol + UDPglucose <=> Diglucosyl-1,2 diisotetradecanoylglycerol + H+ + UDP | cytosol | - | U99_RS08730 | -
isohexadecanoyl-UDP-glucosyltransferase (monoglucosyl) | 1,2-Diisohexadecanoyl-sn-glycerol + UDPglucose <=> H+ + Monoglucosyl-1,2 diisohexadecanoylglycerol + UDP | cytosol | - | U99_RS08730 | -
isohexadecanoyl-UDP-glucosyltransferase (diglucosyl) | Monoglucosyl-1,2 diisohexadecanoylglycerol + UDPglucose <=> Diglucosyl-1,2 diisohexadecanoylglycerol + H+ + UDP | cytosol | - | U99_RS08730 | -
Myristoyl-UDP-glucosyltransferase monoglucosyl | 1,2-Diacyl-sn-glycerol (ditetradecanoyl, n-C14:0) + UDPglucose <=> H+ + Monoglucosyl-1,2 dimyristoylglycerol + UDP | cytosol | - | U99_RS08730 | -
Myristoyl-UDP-glucosyltransferase diglucosyl | Monoglucosyl-1,2 dimyristoylglycerol + UDPglucose <=> Diglucosyl-1,2 dimyristoylglycerol + H+ + UDP | cytosol | - | U99_RS08730 | -
phosphoglucosamine mutase | D-Glucosamine 1-phosphate <=> D-Glucosamine 6-phosphate | cytosol | 5.4.2.10 | 1158495.3.2101_3.peg or 1158495.3.2434_3.peg | -
Palmitoyl-UDP-glucosyltransferase monoglucosyl | 1,2-Diacyl-sn-glycerol (dihexadecanoyl, n-C16:0) + UDPglucose <=> H+ + Monoglucosyl-1,2 dipalmitoylglycerol + UDP | cytosol | - | U99_RS08730 | -
Palmitoyl-UDP-glucosyltransferase diglucosyl | Monoglucosyl-1,2 dipalmitoylglycerol + UDPglucose <=> Diglucosyl-1,2 dipalmitoylglycerol + H+ + UDP | cytosol | - | U99_RS08730 | -
Stearoyl-glycerol-3-phosphate O-acyltransferase | Glycerol 3-phosphate + Stearoyl-CoA (n-C18:0CoA) => 1-octadecanoyl-sn-glycerol 3-phosphate + CoA | cytosol | - | U99_RS10900 and U99_RS10260 | -
Stearoyl-UDP-glucosyltransferase monoglucosyl | 1,2-Diacyl-sn-glycerol (dioctadecanoyl, n-C18:0) + UDPglucose => H+ + Monoglucosyl-1,2 distearoylglycerol + UDP | cytosol | - | U99_RS08730 | -
Stearoyl-UDP-glucosyltransferase diglucosyl | Monoglucosyl-1,2 distearoylglycerol + UDPglucose => Diglucosyl-1,2 distearoylglycerol + H+ + UDP | cytosol | - | U99_RS08730 | -
stearoyl-lipoteichoic acid synthesis (n=24), linked, unsubstituted | 24 CDPglycerol + Diglucosyl-1,2 distearoylglycerol <=> 24 CMP + 24 H+ + Stearoyllipoteichoic acid (n=24), linked, unsubstituted | cytosol | 2.7.8.12 | - | -
Stearoyl-lipoteichoic acsd synthesis n=24 linked glucose substituted | Stearoyllipoteichoic acid (n=24), linked, unsubstituted + 24 UDPglucose <=> 24 H+ + Stearoyllipoteichoic acid (n=24), linked, glucose substituted + 24 UDP | cytosol | - | U99_RS06790 or U99_RS08845 or U99_RS06795 | -
Stearoyl-lipoteichoic acid synthesis n=24 unlinked D-alanine substituted | 24 D-alanine + 24 ATP + Stearoyllipoteichoic acid (n=24), linked, unsubstituted => 24 AMP + 24 H2O + 24 Diphosphate + Stearoyllipoteichoic acid (n=24), linked, D-alanine substituted | cytosol | - | U99_RS08335 | -
stearoyl-lipoteichoic acid synthesis (n=24), linked, N-acetylglucosamine substituted | Stearoyllipoteichoic acid (n=24), linked, unsubstituted + 24 UDP-N-acetyl-alpha-D-glucosamine(2-) <=> 24 H+ + Stearoyllipoteichoic acid (n=24), linked, N-acetyl-D-glucosamine + 24 UDP | cytosol | 2.7.8.- | U99_RS07730 | -
Tetradecanoyl-CoA(myristoyl)-glycerol-3-phosphate O-acyltransferase | Glycerol 3-phosphate + Tetradecanoyl-CoA (n-C14:0CoA) <=> 1-tetradecanoyl-sn-glycerol 3-phosphate + CoA | cytosol | - | U99_RS10900 and U99_RS10260 | -
anteisoheptadecanoyl-lipoteichoic acid synthesis (n=24), linked, unsubstituted | 24 CDPglycerol + Diglucosyl-1,2 dianteisoheptadecanoylglycerol <=> Anteisoheptadecanoyllipoteichoic acid (n=24), linked, unsubstituted + 24 CMP + 24 H+ | cytosol | 2.7.8.12 | - | -
Anteisoheptadecanoyl-lipoteichoic acid synthesis n=24 linked glucose substituted | Anteisoheptadecanoyllipoteichoic acid (n=24), linked, unsubstituted + 24 UDPglucose <=> Anteisoheptadecanoyllipoteichoic acid (n=24), linked, glucose substituted + 24 H+ + 24 UDP | cytosol | - | U99_RS06795 or U99_RS08845 or U99_RS06790 | -
Anteisoheptadecanoyl-lipoteichoic acid synthesis n=24 unlinked D-alanine substituted | Anteisoheptadecanoyllipoteichoic acid (n=24), linked, unsubstituted + 24 D-alanine + 24 ATP => Anteisoheptadecanoyllipoteichoic acid (n=24), linked, D-alanine substituted + 24 AMP + 24 H2O + 24 Diphosphate | cytosol | - | U99_RS08335 | -
anteisoheptadecanoyl-lipoteichoic acid synthesis (n=24), linked, N-acetylglucosamine substituted | Anteisoheptadecanoyllipoteichoic acid (n=24), linked, unsubstituted + 24 UDP-N-acetyl-alpha-D-glucosamine(2-) <=> Anteisoheptadecanoyllipoteichoic acid (n=24), linked, N-acetyl-D-glucosamine + 24 H+ + 24 UDP | cytosol | 2.7.8.- | U99_RS07730 | -
Myristoyl-lipoteichoic acid synthesis n=24 linked glucose substituted | Myristoyllipoteichoic acid (n=24), linked, unsubstituted + 24 UDPglucose <=> 24 H+ + Myristoyllipoteichoic acid (n=24), linked, glucose substituted + 24 UDP | cytosol | - | U99_RS06790 or U99_RS08845 or U99_RS06795 | -
Palmitoyl-lipoteichoic acid synthesis n=24 linked glucose substituted | Palmitoyllipoteichoic acid (n=24), linked, unsubstituted + 24 UDPglucose <=> 24 H+ + Palmitoyllipoteichoic acid (n=24), linked, glucose substituted + 24 UDP | cytosol | - | U99_RS06795 or U99_RS06790 or U99_RS08845 | -
Anteisopentadecanoyl-lipoteichoic acid synthesis n=24 linked glucose substituted | Anteisopentadecanoyllipoteichoic acid (n=24), linked, unsubstituted + 24 UDPglucose <=> Anteisopentadecanoyllipoteichoic acid (n=24), linked, glucose substituted + 24 H+ + 24 UDP | cytosol | - | U99_RS06790 or U99_RS08845 or U99_RS06795 | -
Isotetradecanoyl-lipoteichoic acid synthesis n=24 linked glucose substituted | Isotetradecanoyllipoteichoic acid (n=24), linked, unsubstituted + 24 UDPglucose <=> 24 H+ + Isotetradecanoyllipoteichoic acid (n=24), linked, glucose substituted + 24 UDP | cytosol | - | U99_RS08845 or U99_RS06790 or U99_RS06795 | -
Isopentadecanoyl-lipoteichoic acid synthesis n=24 linked glucose substituted | Isopentadecanoyllipoteichoic acid (n=24), linked, unsubstituted + 24 UDPglucose <=> 24 H+ + Isopentadecanoyllipoteichoic acid (n=24), linked, glucose substituted + 24 UDP | cytosol | - | U99_RS08845 or U99_RS06790 or U99_RS06795 | -
Isohexadecanoyl-lipoteichoic acid synthesis n=24 linked glucose substituted | Isohexadecanoyllipoteichoic acid (n=24), linked, unsubstituted + 24 UDPglucose <=> 24 H+ + Isohexadecanoyllipoteichoic acid (n=24), linked, glucose substituted + 24 UDP | cytosol | - | U99_RS08845 or U99_RS06790 or U99_RS06795 | -
Myristoyl-lipoteichoic acid synthesis n=24 unlinked D-alanine substituted | 24 D-alanine + 24 ATP + Myristoyllipoteichoic acid (n=24), linked, unsubstituted => 24 AMP + 24 H2O + Myristoyllipoteichoic acid (n=24), linked, D-alanine substituted + 24 Diphosphate | cytosol | - | U99_RS08335 | -
Palmitoyl-lipoteichoic acid synthesis n=24 unlinked D-alanine substituted | 24 D-alanine + 24 ATP + Palmitoyllipoteichoic acid (n=24), linked, unsubstituted => 24 AMP + 24 H2O + Palmitoyllipoteichoic acid (n=24), linked, D-alanine substituted + 24 Diphosphate | cytosol | - | U99_RS08335 | -
Anteisopentadecanoyl-lipoteichoic acid synthesis n=24 unlinked D-alanine substituted | Anteisopentadecanoyllipoteichoic acid (n=24), linked, unsubstituted + 24 D-alanine + 24 ATP => Anteisopentadecanoyllipoteichoic acid (n=24), linked, D-alanine substituted + 24 AMP + 24 H2O + 24 Diphosphate | cytosol | - | U99_RS08335 | -
Isotetradecanoyl-lipoteichoic acid synthesis n=24 unlinked D-alanine substituted | 24 D-alanine + 24 ATP + Isotetradecanoyllipoteichoic acid (n=24), linked, unsubstituted => 24 AMP + 24 H2O + Isotetradecanoyllipoteichoic acid (n=24), linked, D-alanine substituted + 24 Diphosphate | cytosol | - | U99_RS08335 | -
Isopentadecanoyl-lipoteichoic acid synthesis n=24 unlinked D-alanine substituted | 24 D-alanine + 24 ATP + Isopentadecanoyllipoteichoic acid (n=24), linked, unsubstituted => 24 AMP + 24 H2O + Isopentadecanoyllipoteichoic acid (n=24), linked, D-alanine substituted + 24 Diphosphate | cytosol | - | U99_RS08335 | -
Isohexadecanoyl-lipoteichoic acid synthesis n=24 unlinked D-alanine substituted | 24 D-alanine + 24 ATP + Isohexadecanoyllipoteichoic acid (n=24), linked, unsubstituted => 24 AMP + 24 H2O + Isohexadecanoyllipoteichoic acid (n=24), linked, D-alanine substituted + 24 Diphosphate | cytosol | - | U99_RS08335 | -
myristoyl-lipoteichoic acid synthesis (n=24), linked, N-acetylglucosamine substituted | Myristoyllipoteichoic acid (n=24), linked, unsubstituted + 24 UDP-N-acetyl-alpha-D-glucosamine(2-) <=> 24 H+ + Myristoyllipoteichoic acid (n=24), linked, N-acetyl-D-glucosamine + 24 UDP | cytosol | 2.7.8.- | U99_RS07730 | -
palmitoyl-lipoteichoic acid synthesis (n=24), linked, N-acetylglucosamine substituted | Palmitoyllipoteichoic acid (n=24), linked, unsubstituted + 24 UDP-N-acetyl-alpha-D-glucosamine(2-) <=> 24 H+ + Palmitoyllipoteichoic acid (n=24), linked, N-acetyl-D-glucosamine + 24 UDP | cytosol | 2.7.8.- | U99_RS07730 | -
anteisopentadecanoyl-lipoteichoic acid synthesis (n=24), linked, N-acetylglucosamine substituted | Anteisopentadecanoyllipoteichoic acid (n=24), linked, unsubstituted + 24 UDP-N-acetyl-alpha-D-glucosamine(2-) <=> Anteisopentadecanoyllipoteichoic acid (n=24), linked, N-acetyl-D-glucosamine + 24 H+ + 24 UDP | cytosol | 2.7.8.- | U99_RS07730 | -
isotetradecanoyl-lipoteichoic acid synthesis (n=24), linked, N-acetylglucosamine substituted | Isotetradecanoyllipoteichoic acid (n=24), linked, unsubstituted + 24 UDP-N-acetyl-alpha-D-glucosamine(2-) <=> 24 H+ + Isotetradecanoyllipoteichoic acid (n=24), linked, N-acetyl-D-glucosamine + 24 UDP | cytosol | 2.7.8.- | U99_RS07730 | -
isopentadecanoyl-lipoteichoic acid synthesis (n=24), linked, N-acetylglucosamine substituted | Isopentadecanoyllipoteichoic acid (n=24), linked, unsubstituted + 24 UDP-N-acetyl-alpha-D-glucosamine(2-) <=> 24 H+ + Isopentadecanoyllipoteichoic acid (n=24), linked, N-acetyl-D-glucosamine + 24 UDP | cytosol | 2.7.8.- | U99_RS07730 | -
isohexadecanoyl-lipoteichoic acid synthesis (n=24), linked, N-acetylglucosamine substituted | Isohexadecanoyllipoteichoic acid (n=24), linked, unsubstituted + 24 UDP-N-acetyl-alpha-D-glucosamine(2-) <=> 24 H+ + Isohexadecanoyllipoteichoic acid (n=24), linked, N-acetyl-D-glucosamine + 24 UDP | cytosol | 2.7.8.- | U99_RS07730 | -
UDP-N-acetylenolpyruvoylglucosamine reductase | H+ + NADPH + UDP-N-acetyl-3-O-(1-carboxyvinyl)-D-glucosamine => NADP+ + UDP-N-acetylmuramate | cytosol | 1.1.1.158 | U99_RS07685 | -
UDP-N-acetylmuramoyl-L-alanine synthetase | L-alanine + ATP + UDP-N-acetylmuramate => ADP + H+ + phosphate + UDP-N-acetylmuramoyl-L-alanine | cytosol | 6.3.2.8 | U99_RS12890 | -
UDP-N-acetylmuramoyl-L-alanyl-D-glutamate synthetase | ATP + D-Glutamate + UDP-N-acetylmuramoyl-L-alanine => ADP + H+ + phosphate + UDP-N-acetylmuramoyl-L-alanyl-D-glutamate | cytosol | 6.3.2.9 | U99_RS11125 | -
UDP-N-acetylmuramoyl-L-alanyl-D-glutamyl-meso-2,6-diaminopimelate synthetase | meso-2,6-Diaminoheptanedioate + ATP + UDP-N-acetylmuramoyl-L-alanyl-D-glutamate => ADP + H+ + phosphate + UDP-N-acetylmuramoyl-L-alanyl-D-gamma-glutamyl-meso-2,6-diaminopimelate | cytosol | 6.3.2.13 | - | -
UDP-N-acetylmuramoyl-L-alanyl-D-glutamyl-meso-2,6-diaminopimeloyl-D-alanyl-D-alanine synthetase | D-Alanyl-D-alanine + ATP + UDP-N-acetylmuramoyl-L-alanyl-D-gamma-glutamyl-meso-2,6-diaminopimelate => ADP + H+ + phosphate + UDP-N-acetylmuramoyl-L-alanyl-D-glutamyl-meso-2,6-diaminopimeloyl-D-alanyl-D-alanine | cytosol | 6.3.2.15 | - | -
Undecaprenyl diphosphate synthase | Farnesyl diphosphate + 8 Isopentenyl diphosphate => 8 Diphosphate + Undecaprenyl diphosphate | cytosol | 2.5.1.31 | U99_RS10735 | -
URFGTT | 2-Octaprenyl-6-methoxy-1,4-benzoquinone + S-Adenosyl-L-methionine => 2-Octaprenyl-3-methyl-6-methoxy-1,4-benzoquinone + S-Adenosyl-L-homocysteine + H+ | cytosol | 2.1.1.- | 1158495.3.1108_13.peg or 1158495.3.179_13.peg | -

Subsystem: Cell wall biosynthesis